beta-Alanine metabolism in Ligilactobacillus acidipiscis DSM 15836
Subsystem of Lactobacillus acidipiscis DSM 15836 (Tjmoutinho/Lactobacillus), a genome-scale metabolic model of Ligilactobacillus acidipiscis DSM 15836. It holds 3 reactions and 4 genes.
The model file names no subsystems; reactions are grouped by the subsystem or pathway that their identifiers have in BiGG, VMH, KEGG or MetaCyc, so a group may be only a fragment of its pathway.

1. N-Acetyl-beta-alanine amidohydrolase (rxn00658_c), EC 3.5.1.21
   H2O + N-Acetyl-beta-alanine <=> Acetate + beta-Alanine  (cytosol)
   Genes: 1423716_._3_._peg_._1700 or 1423716_._3_._peg_._257

2. 3-aminopropanal:NAD+ oxidoreductase (rxn00653_c), EC 1.2.1.-, 1.2.1.19, 1.2.1.3
   NADH + 2 H+ + beta-Alanine <=> H2O + NAD + 3-Aminopropanal  (cytosol)
   Genes: 1423716_._3_._peg_._221

3. beta-alanyl-CoA ammonia-lyase (acryloyl-CoA-forming) (rxn02182_c), EC 4.3.1.6
   beta-Alanyl-CoA <=> NH3 + Acrylyl-CoA  (cytosol)
   Genes: 1423716_._3_._peg_._2003

Genes: 1423716_._3_._peg_._1700, 1423716_._3_._peg_._257, 1423716_._3_._peg_._2003, 1423716_._3_._peg_._221